GCF_000203855.3_ASM20385v3_genomic (zimmmermann-kogadeeva-group/GEMsembler): coenzyme A biosynthesis II (eukaryotic)
Organism: an organism or community that the file does not name
3 reactions and 3 genes.

1. N-[(R)-4'-Phosphopantothenoyl]-L-cysteine carboxy-lyase (rxn02341_c0), EC 4.1.1.36
   H+ + (R)-4'-Phosphopantothenoyl-L-cysteine -> CO2 + Phosphopantetheine  (cytosol)
   Genes: NC_004567.2_1466578_1467756

2. ATP:pantetheine-4'-phosphate adenylyltransferase (rxn02175_c0), EC 2.7.7.3
   ATP + Phosphopantetheine <-> PPi + Dephospho-CoA  (cytosol)
   Genes: NC_004567.2_1926496_1926008

3. ATP:dephospho-CoA 3'-phosphotransferase (rxn00100_c0), EC 2.7.1.24
   ATP + Dephospho-CoA -> H+ + ADP + CoA  (cytosol)
   Genes: NC_004567.2_1381992_1382582